AGORA 1.03 Bartonella quintana Toulouse: Unassigned
Organism: Bartonella quintana Toulouse
5 reactions and 3 genes.

reaction | equation | compartment | EC | gene rule | PMID
r0318i: Propanoate:CoA ligase (AMP-forming) irreversible | ATP + H+ + propionate -> Propinol adenylate + Diphosphate | cytosol | - | 283165.6.peg.1500 | -
r0220: Propinol Adenylate:Coa Ligase (AMP-Forming) Ec:6.2.1.17 Ec:6.2.1.1 | Propinol adenylate + CoA <-> AMP + H+ + Propanoyl-CoA | cytosol | - | 283165.6.peg.1500 | -
r0392: D-Glyceraldehyde:NAD+ Oxidoreductase Ec:1.2.1.3 | D-Glyceraldehyde + H2O + NAD+ <-> D-glycerate + 2 H+ + NADH | cytosol | - | 283165.6.peg.359 | -
r0422: Isocitrate:NADP+ Oxidoreductase (Decarboxylating) Ec:1.1.1.42 | Isocitrate + NADP+ <-> oxalatosuccinate(3-) + H+ + NADPH | cytosol | 1.1.1.42 | 283165.6.peg.924 | -
r0082: Oxalosuccinate:NADP+ Oxidoreductase (Decarboxylating) Ec:1.1.1.42 | oxalatosuccinate(3-) + H+ -> 2-Oxoglutarate + CO2 | cytosol | 1.1.1.42 | 283165.6.peg.924 | -